Exchange and demand reactions in an organism or community that the file does not name
Subsystem of iYO844 (lolmomarchal/BMI_206_project), a genome-scale metabolic model of an organism or community that the file does not name. It holds 229 reactions.

Boundary reactions, extracellular space, leaves the system: 2-dehydro-3-deoxy-D-gluconate; salicyl alcohol; 2-phosphonato-D-glycerate(3-); 2-phosphonatoglycolate(3-); 3-aminobutanoic acid; 3'-AMP(2-); 3'-CMP(2-); guanosine 3'-monophosphate(2-); 3-phosphonato-D-glycerate(3-); 3'-UMP(2-); gamma-aminobutyric acid; S-methyl-5-thio-D-ribofuranose; 6-phosphonatooxy-D-gluconate; Alpha L Arabinan; L-cysteate(1-); L Arabinitol; acetate; acetoacetate; N-acetyl-D-glucosamine; N-acetyl-D-mannosamine; N-acetyl-beta-neuraminate; (R)-acetoin; adenine; adenosine; 2-oxoglutarate(2-); beta-alanine; D-alanine; Ala L Thr L; Ala-Asp(1-); L-alanine; Ala-Gln zwitterion; Ala L glu L; Ala-Gly zwitterion; Ala His; Ala-Leu zwitterion; D-alanyl-D-alanine zwitterion; 1-(5-hydroxy-2-oxo-2,3-dihydroimidazol-4-yl)urea; adenosine 5'-monophosphate(2-); Mature Bacillus subtilis amylase; Antimonite Sb; D-arabinopyranose; aldehydo-L-arabinose; hydroquinone O-beta-D-glucopyranoside; L-argininium(1+); N(omega)-phosphonato-L-arginine; ARSENOBETAINE C5H11AsO2; Arsenate AsHO4; Arsenite AsH3O3; L-asparagine; L-aspartate(1-); Bile acid; (R,R)-butane-2,3-diol; Butanesulfonate; Cob II alamin C62H88CoN13O14P; Cadmium Cd; cellobiose; L-cysteinylglycine zwitterion; Chitobiose; choline; choline sulfate; chorismate(2-); citrate(3-); L-citrulline; cytidine 5'-monophosphate(2-); Co2 Co; (R)-carnitine; Chromate CrO4; cytosine; (E)-4-(trimethylammonio)but-2-enoate; Cu2 Cu; D-cysteine zwitterion; L-cysteine zwitterion; L Cystine; cytidine; 2'-deoxyadenosine; 2'-deoxycytidine; Dextrin; dihydroxyacetone; butane-2,3-dione; L-djenkolic acid; 2-deoxy-D-ribofuranose; dTMP(2-); Ectoine; ethanolaminium(1+); ethanesulfonate; ethanol; Fe2 Fe; Ferrichrome C24H38FeN9O11; Ferroxamine C25H46FeN6O8; Folate; formate; beta-D-fructofuranose; fumarate(2-); D-glucopyranose 1-phosphate(2-); D-glucopyranose 6-phosphate(2-); alpha-D-galactose; galactarate(2-); galactitol; aldehydo-D-galacturonate; alpha-D-glucosamine 6-phosphate(1-); 2-ammonio-2-deoxy-D-glucopyranose; 4-(trimethylammonio)butanoate; D-gluconate; D-glucarate(2-); D-glucopyranuronate; L-glutamine; D-glutamate(1-); L-glutamate(1-); glyoxylate; Gly asn L; Gly asp L; glycine; Gly-Gln zwitterion; Gly glu L; Gly-Met zwitterion; Gly pro L; glycine betaine; sn-glycerol 3-phosphate(2-); glycerol; glycolate; Glycogen; guanosine 5'-monophosphate(2-); guanosine; glutathione disulfide(2-); glutathionate(1-); guanine; hydrogen peroxide; Hexanesulfonate; Mercury charged 2 Hg; L-histidine zwitterion; hydroquinone; hypoxanthine; isocitrate(3-); L-isoleucine zwitterion; myo-inositol; inosine; isethionate; (S)-lactate; meso-lanthionine; lactose; L-leucine zwitterion; (R)-lipoate; L-lysinium(1+); Alpha Methyl D glucoside; (R)-malate(2-); (S)-malate(2-); maltose; Maltotriose; alpha-D-mannose 1-phosphate(2-); alpha-D-mannose 6-phosphate(2-).

Boundary reactions, extracellular space, leaves the system: D-mannopyranose; Beta Methylglucoside; melibiose; methanol; D-methionine zwitterion; Met L ala L; L-methionine; L methionine R oxide; L-methionine S-oxide; Mn2 Mn; D-mannitol; Molybdate MoO4; MOPS; methanesulfonate; nicotinate; Ni2 Ni; nitrite; nitrate; L-ornithinium(1+); 6-O-alpha-D-glucopyranosyl-beta-D-fructofuranose; phosphonatoenolpyruvate; L-phenylalanine zwitterion; (R)-pantothenate; propionate; diphosphate(3-); L-proline; L-proline betaine; O-phosphonatooxy-D-serine(2-); O-phosphonato-L-serine(2-); puromycin(1+); pyruvate; raffinose; D-ribofuranose; riboflavin; L-rhamnopyranose; salicin; D-glucitol; D-serine; L-serine; spermidine(3+); L Sorbose; Starch; Mature Bacillus subtilis subtilisin; succinate(2-); sucrose; sulfonatoacetate; 2-aminoethanesulfonate; thioglycolate(1-); L-threonine zwitterion; thymine; thymidine; Trimetaphosphate; alpha,alpha-trehalose; L-tryptophan zwitterion; L-tyrosine; uridine 5'-monophosphate(2-); uracil; 7H-purine-2,6,8-triol; carbamimidic acid; uridine; L-valine zwitterion; 7H-xanthine; xanthosine; D-xylopyranose; Zinc Zn; beta-D-fructofuranose 6-phosphate(2-).

Boundary reactions, extracellular space, both ways: Calcium Ca; carbon dioxide; Fe3 Fe; D-glucopyranose; water; hydron; potassium(1+); Mg; Sodium Na; ammonium; hydrogenphosphate; sulfate.

Boundary reactions, extracellular space, enters the system: dioxygen.